One subsystem of iCN718 strain model 470.2669, a genome-scale metabolic model of Acinetobacter baumannii strain 470.2669: 3 reactions and 3 genes.

1. Fumarate reversible transport via symport
   Fumarate [extracellular space] + H+ [extracellular space] => Fumarate [cytosol] + H+ [cytosol]
   Genes: ABAYE2858

2. Fumarate transport via proton symport (2 H)
   Fumarate [extracellular space] + 2 H+ [extracellular space] => Fumarate [cytosol] + 2 H+ [cytosol]
   Genes: ABAYE1360 or ABAYE1202

3. Succinate:fumarate antiporter
   Fumarate [extracellular space] + Succinate [cytosol] => Fumarate [cytosol] + Succinate [extracellular space]

Genes: ABAYE2858, ABAYE1360, ABAYE1202

Subsystem: FUM transport